De Novo Triacylglycerol Biosynthesis TG(22:0/14:0/22:4(7Z,10Z,13Z,16Z)) (SMP0019492, PW020367)

Organism: Homo sapiens
Category: Metabolic

Description:
A triglyceride (TG, triacylglycerol, TAG, or triacylglyceride) is an ester derived from glycerol and three fatty acids. Triglycerides are the main constituents of body fat in humans and other animals, as well as vegetable fat. They are also present in the blood to enable the bidirectional transference of adipose fat and blood glucose from the liver, and are a major component of human skin oils. (Wikipedia) De novo biosynthesis of triglycerides is also known as the phosphatidic acid pathway, and it is mainly associated with the liver and adipose tissue. All membrane-localized enzymes are coloured dark green in the image. First, dihydroxyacetone phosphate (or glycerone phosphate) from glycolysis is used by the cytosolic enzyme glycerol-3-phosphate dehydrogenase [NAD(+)] to synthesize sn-glycerol 3-phosphate. Second, the mitochondrial outer membrane enzyme glycerol-3-phosphate acyltransferase esterifies an acyl-group to the sn-1 position of sn-glycerol 3-phosphate to form 1-acyl-sn-glycerol 3-phosphate (lysophosphatidic acid or LPA). The next three steps are localized to the endoplasmic reticulum membrane. The enzyme 1-acyl-sn-glycerol-3-phosphate acyltransferase converts LPA into phosphatidic acid (1,2-diacyl-sn-glycerol 3-phosphate) by esterifying an acyl-group to the sn-2 position of the glycerol backbone. Next, magnesium-dependent phosphatidate phosphatase catalyzes the conversion of phosphatidic acid into diacylglycerol. Last, the enzyme diacylglycerol O-acyltransferase synthesizes triacylglycerol from diacylglycerol and a fatty acyl-CoA.

Steps:
1. NADH + Dihydroxyacetone phosphate + Hydrogen Ion => NAD + Glycerol 3-phosphate; catalyst: Glycerol-3-phosphate dehydrogenase [NAD(+)], cytoplasmic (GPD1)
2. Docosanoyl-CoA + Glycerol 3-phosphate => Coenzyme A + LPA(22:0/0:0); catalyst: Glycerol-3-phosphate acyltransferase 1, mitochondrial (GPAM)
3. Tetradecanoyl-CoA + LPA(22:0/0:0) => Coenzyme A + PA(22:0/14:0); catalyst: 1-acyl-sn-glycerol-3-phosphate acyltransferase alpha (AGPAT1)
4. Water + PA(22:0/14:0) => DG(22:0/14:0/0:0) + Phosphate; catalyst: Phosphatidate phosphatase LPIN1 (LPIN1)
5. DG(22:0/14:0/0:0) + Adrenoyl-CoA => Coenzyme A + TG(22:0/14:0/22:4(7Z,10Z,13Z,16Z)); catalyst: Diacylglycerol O-acyltransferase 1 (DGAT1)

Linked pathways:
Glycolysis via Dihydroxyacetone phosphate

Proteins:
Glycerol-3-phosphate acyltransferase 1, mitochondrial (GPAM, Q9HCL2); Glycerol-3-phosphate dehydrogenase [NAD(+)], cytoplasmic (GPD1, P21695); 1-acyl-sn-glycerol-3-phosphate acyltransferase alpha (AGPAT1, Q99943); Diacylglycerol O-acyltransferase 1 (DGAT1, O75907); Phosphatidate phosphatase LPIN1 (LPIN1, Q14693)

Metabolites:
Adrenoyl-CoA; Coenzyme A; DG(22:0/14:0/0:0); Dihydroxyacetone phosphate; Docosanoyl-CoA; Glycerol 3-phosphate; Hydrogen Ion; LPA(22:0/0:0); NAD; NADH; PA(22:0/14:0); Phosphate; TG(22:0/14:0/22:4(7Z,10Z,13Z,16Z)); Tetradecanoyl-CoA; Water

References:
PMID 18238778, PMID 21873652, PMID 16214399, PMID 8944226, PMID 24549054, PMID 7772607, PMID 14702039, PMID 17974005